KBase model GCF_001443605.1: Histidine metabolism
Organism: Salinivirga cyanobacteriivorans
15 reactions and 14 genes.
The model file names no subsystems; reactions are grouped by the subsystem or pathway that their identifiers have in BiGG, VMH, KEGG or MetaCyc, so a group may be only a fragment of its pathway.

reaction | equation | compartment | EC | gene rule | PMID
5-Amino-2-oxopentanoate:2-oxoglutarate aminotransferase | 2-Oxoglutarate + L-histidinol-phosphate <=> L-Glutamate + imidazole acetol-phosphate | cytosol | 2.6.1.9 | L21SP5_RS08585 | -
5-Formiminotetrahydrofolate:L-glutamate N-formiminotransferase | L-Glutamate + 5-Formiminotetrahydrofolate <=> Tetrahydrofolate + N-Formimino-L-glutamate | cytosol | 2.1.2.5 | L21SP5_RS19165 | -
1-(5-phospho-D-ribosyl)-ATP:diphosphate phospho-alpha-D-ribosyl-transferase | ATP + PRPP => PPi + H+ + Phosphoribosyl-ATP | cytosol | 2.4.2.17 | L21SP5_RS08575 | -
Phosphoribosyl-ATP pyrophosphohydrolase | H2O + Phosphoribosyl-ATP => PPi + 2 H+ + Phosphoribosyl-AMP | cytosol | 3.6.1.31 | L21SP5_RS08610 | -
1-(5-phospho-D-ribosyl)-AMP 1,6-hydrolase | H2O + Phosphoribosyl-AMP <=> phosphoribosylformiminoaicar-phosphate | cytosol | 3.5.4.19 | L21SP5_RS08610 | -
N-(5'-Phospho-D-ribosylformimino)-5-amino-1- (5''-phospho-D-ribosyl)-4-imidazolecarboxamide ketol-isomerase | H+ + phosphoribosylformiminoaicar-phosphate <=> phosphoribulosylformimino-AICAR-phosphate | cytosol | 5.3.1.16 | L21SP5_RS08600 | -
Imidazole-glycerol-3-phosphate synthase | L-Glutamine + phosphoribulosylformimino-AICAR-phosphate => L-Glutamate + 2 H+ + D-erythro-imidazol-glycerol-phosphate + AICAR | cytosol | 2.4.2.-, 4.1.3.-, 4.3.2.10 | L21SP5_RS08605 and L21SP5_RS08595 | -
D-erythro-1-(Imidazol-4-yl)glycerol 3-phosphate hydro-lyase | D-erythro-imidazol-glycerol-phosphate => H2O + imidazole acetol-phosphate | cytosol | 4.2.1.19 | L21SP5_RS08590 | -
L-Histidinol-phosphate phosphohydrolase | H2O + L-histidinol-phosphate => Phosphate + L-Histidinol | cytosol | 3.1.3.15 | L21SP5_RS08590 | -
L-Histidinol:NAD+ oxidoreductase | NAD + L-Histidinol <=> NADH + H+ + L-Histidinal | cytosol | 1.1.1.23 | L21SP5_RS08580 | -
L-Histidinal:NAD+ oxidoreductase | H2O + NAD + L-Histidinal => NADH + 2 H+ + L-Histidine | cytosol | 1.1.1.23 | L21SP5_RS08580 | -
L-histidine ammonia-lyase (urocanate-forming) | L-Histidine => NH3 + Urocanate | cytosol | 4.3.1.3 | L21SP5_RS08300 and L21SP5_RS17100 | -
4,5-Dihydro-4-oxo-5-imidazolepropanoate hydro-lyase | H+ + 4-Imidazolone-5-propanoate <=> H2O + Urocanate | cytosol | 4.2.1.49 | L21SP5_RS17470 | -
4-imidazolone-5-propanoate amidohydrolase | H2O + H+ + 4-Imidazolone-5-propanoate => N-Formimino-L-glutamate | cytosol | 3.5.2.7 | L21SP5_RS19160 | -
Imidazole acetaldehyde:NAD+ oxidoreductase | H2O + NAD + Imidazole acetaldehyde => NADH + 2 H+ + 4-Imidazoleacetate | cytosol | 1.2.1.3 | L21SP5_RS00235 | -